Microbial metabolism in diverse environments - Chelativorans sp. BNC1 (part 1 of 2)
KEGG pathway mes01120
Organism: Chelativorans sp. BNC1 (Prokaryotes > Bacteria > Alphaproteobacteria > Chelativorans)
Genes are placed on KEGG's reference pathway by orthology. The organism may not use every step.
Class: Pathway map

## Pentose phosphate pathway (Pentose phosphate cycle) (module M00004, complete in this genome)
Step 1: beta-D-Glucose 6-phosphate <=> D-Glucono-1,5-lactone 6-phosphate. beta-D-Glucose 6-phosphate + NADP+ <=> D-Glucono-1,5-lactone 6-phosphate + NADPH + H+ (R02736, EC 1.1.1.363, 1.1.1.49). Catalysed by glucose-6-phosphate 1-dehydrogenase: Meso_0159. Alternatively: beta-D-Glucose 6-phosphate + NAD+ <=> D-Glucono-1,5-lactone 6-phosphate + NADH + H+ (R10907, EC 1.1.1.363). Catalysed by glucose-6-phosphate 1-dehydrogenase: Meso_0159.
Step 2: D-Glucono-1,5-lactone 6-phosphate <=> 6-Phospho-D-gluconate. D-Glucono-1,5-lactone 6-phosphate + H2O <=> 6-Phospho-D-gluconate (R02035, EC 3.1.1.31). Catalysed by 6-phosphogluconolactonase: Meso_0158.
Step 3: 6-Phospho-D-gluconate <=> D-Ribulose 5-phosphate. 6-Phospho-D-gluconate + NADP+ <=> D-Ribulose 5-phosphate + CO2 + NADPH + H+ (R01528, EC 1.1.1.44). Catalysed by 6-phosphogluconate dehydrogenase: Meso_3946. Alternatively: 6-Phospho-D-gluconate + NAD+ <=> D-Ribulose 5-phosphate + CO2 + NADH + H+ (R10221, EC 1.1.1.343). Catalysed by 6-phosphogluconate dehydrogenase: Meso_3946.
Step 4: D-Ribulose 5-phosphate <=> D-Xylulose 5-phosphate (R01529, EC 5.1.3.1). Catalysed by ribulose-phosphate 3-epimerase: Meso_0005.
Step 5: From the product of step 3: D-Ribulose 5-phosphate <=> D-Ribose 5-phosphate. D-Ribose 5-phosphate <=> D-Ribulose 5-phosphate (R01056, EC 5.3.1.6). Catalysed by ribose 5-phosphate isomerase A: Meso_1459; ribose 5-phosphate isomerase B: Meso_2515.
Step 6: D-Ribose 5-phosphate + D-Xylulose 5-phosphate <=> Sedoheptulose 7-phosphate + D-Glyceraldehyde 3-phosphate. Sedoheptulose 7-phosphate + D-Glyceraldehyde 3-phosphate <=> D-Ribose 5-phosphate + D-Xylulose 5-phosphate (R01641, EC 2.2.1.1). Catalysed by transketolase: Meso_3440, Meso_3617, Meso_3618.
Step 7: Sedoheptulose 7-phosphate + D-Glyceraldehyde 3-phosphate <=> D-Erythrose 4-phosphate + D-Fructose 6-phosphate (R08575, EC 2.2.1.2). Catalysed by transaldolase: Meso_3212.
Step 8: D-Erythrose 4-phosphate + D-Xylulose 5-phosphate <=> D-Fructose 6-phosphate + D-Glyceraldehyde 3-phosphate. D-Fructose 6-phosphate + D-Glyceraldehyde 3-phosphate <=> D-Erythrose 4-phosphate + D-Xylulose 5-phosphate (R01067, EC 2.2.1.1). Catalysed by transketolase: Meso_3440, Meso_3617, Meso_3618.
Step 9: D-Fructose 6-phosphate <=> alpha-D-Glucose 6-phosphate. alpha-D-Glucose 6-phosphate <=> D-Fructose 6-phosphate (R13199, EC 5.3.1.9). Catalysed by glucose-6-phosphate isomerase: Meso_0070.
Step 10: alpha-D-Glucose 6-phosphate <=> beta-D-Glucose 6-phosphate (R02739, EC 5.3.1.9). Catalysed by glucose-6-phosphate isomerase: Meso_0070.

## Entner-Doudoroff pathway, glucose-6P => glyceraldehyde-3P + pyruvate (module M00008, complete in this genome)
Step 1: beta-D-Glucose 6-phosphate <=> D-Glucono-1,5-lactone 6-phosphate. Reaction R02736 (Meso_0159), as in step 1 of module M00004.
Step 2: D-Glucono-1,5-lactone 6-phosphate <=> 6-Phospho-D-gluconate. Reaction R02035 (Meso_0158), as in step 2 of module M00004.
Step 3: 6-Phospho-D-gluconate <=> 2-Dehydro-3-deoxy-6-phospho-D-gluconate. 6-Phospho-D-gluconate <=> 2-Dehydro-3-deoxy-6-phospho-D-gluconate + H2O (R02036, EC 4.2.1.12). Catalysed by phosphogluconate dehydratase: Meso_0157.
Step 4: 2-Dehydro-3-deoxy-6-phospho-D-gluconate <=> D-Glyceraldehyde 3-phosphate + Pyruvate (R05605, EC 4.1.2.14). Catalysed by 2-dehydro-3-deoxyphosphogluconate aldolase / (4S)-4-hydroxy-2-oxoglutarate aldolase: Meso_2733.

## Assimilatory nitrate reduction, nitrate => ammonia (module M00531, complete in this genome)
Step 1: Nitrate <=> Nitrite. Nitrite + Acceptor + H2O <=> Nitrate + Reduced acceptor (R00798, EC 1.7.99.-). Catalysed by assimilatory nitrate reductase catalytic subunit: Meso_1453.
Step 2: Nitrite <=> Ammonia. Ammonia + 3 NAD+ + 2 H2O <=> Nitrite + 3 NADH + 3 H+ (R00787, EC 1.7.1.4). Catalysed by nitrite reductase [NAD(P)H] small subunit: Meso_1452; nitrite reductase [NAD(P)H] large subunit: Meso_1451. Alternatively: Ammonia + 3 NADP+ + 2 H2O <=> Nitrite + 3 NADPH + 3 H+ (R00789, EC 1.7.1.4). Catalysed by nitrite reductase [NAD(P)H] small subunit: Meso_1452; nitrite reductase [NAD(P)H] large subunit: Meso_1451.

## CAM (Crassulacean acid metabolism), light (module M00169, complete in this genome)
Step 1: (S)-Malate <=> Pyruvate + CO2. (S)-Malate + NADP+ <=> Pyruvate + CO2 + NADPH + H+ (R00216, EC 1.1.1.40). Catalysed by malate dehydrogenase (oxaloacetate-decarboxylating)(NADP+): Meso_1536, Meso_4030.
Step 2: Pyruvate <=> Phosphoenolpyruvate. ATP + Pyruvate + Orthophosphate <=> AMP + Phosphoenolpyruvate + Diphosphate (R00206, EC 2.7.9.1). Catalysed by pyruvate, orthophosphate dikinase: Meso_0772.

## Reductive pentose phosphate cycle (Calvin cycle) (module M00165, partly present)
Step 1: CO2 + D-Ribulose 1,5-bisphosphate <=> 3-Phospho-D-glycerate. Reaction R00024. No gene is listed for this step.
Step 2: 3-Phospho-D-glycerate <=> 3-Phospho-D-glyceroyl phosphate. ATP + 3-Phospho-D-glycerate <=> ADP + 3-Phospho-D-glyceroyl phosphate (R01512, EC 2.7.2.3). Catalysed by phosphoglycerate kinase: Meso_3437.
Step 3: 3-Phospho-D-glyceroyl phosphate <=> D-Glyceraldehyde 3-phosphate. D-Glyceraldehyde 3-phosphate + Orthophosphate + NAD+ <=> 3-Phospho-D-glyceroyl phosphate + NADH + H+ (R01061, EC 1.2.1.12, 1.2.1.59). Catalysed by glyceraldehyde 3-phosphate dehydrogenase (phosphorylating): Meso_3439; glyceraldehyde-3-phosphate dehydrogenase (NAD(P)+) (phosphorylating): Meso_3884. Alternatively: D-Glyceraldehyde 3-phosphate + Orthophosphate + NADP+ <=> 3-Phospho-D-glyceroyl phosphate + NADPH + H+ (R01063, EC 1.2.1.59). Catalysed by glyceraldehyde-3-phosphate dehydrogenase (NAD(P)+) (phosphorylating): Meso_3884.
Step 4: D-Glyceraldehyde 3-phosphate <=> Glycerone phosphate (R01015, EC 5.3.1.1). Catalysed by triosephosphate isomerase (TIM): Meso_1636.
Step 5: D-Glyceraldehyde 3-phosphate + Glycerone phosphate <=> D-Fructose 1,6-bisphosphate. D-Fructose 1,6-bisphosphate <=> Glycerone phosphate + D-Glyceraldehyde 3-phosphate (R01068, EC 4.1.2.13). Catalysed by fructose-bisphosphate aldolase, class I: Meso_3436.
Step 6: D-Fructose 1,6-bisphosphate <=> D-Fructose 6-phosphate. D-Fructose 1,6-bisphosphate + H2O <=> D-Fructose 6-phosphate + Orthophosphate (R00762, EC 3.1.3.11). Catalysed by fructose-1,6-bisphosphatase II / sedoheptulose-1,7-bisphosphatase: Meso_0989.
Step 7: D-Fructose 6-phosphate + D-Glyceraldehyde 3-phosphate <=> D-Erythrose 4-phosphate + D-Xylulose 5-phosphate. Reaction R01067 (Meso_3440, Meso_3617, Meso_3618), as in step 8 of module M00004.
Step 8: D-Erythrose 4-phosphate + Glycerone phosphate <=> Sedoheptulose 1,7-bisphosphate. Sedoheptulose 1,7-bisphosphate <=> Glycerone phosphate + D-Erythrose 4-phosphate (R01829, EC 4.1.2.13). Catalysed by fructose-bisphosphate aldolase, class I: Meso_3436.
Step 9: From the product of step 7: D-Erythrose 4-phosphate + D-Fructose 6-phosphate <=> Sedoheptulose 7-phosphate + D-Glyceraldehyde 3-phosphate. Reaction R08575 (Meso_3212), as in step 7 of module M00004.
Step 10: From the product of step 8: Sedoheptulose 1,7-bisphosphate <=> Sedoheptulose 7-phosphate. Sedoheptulose 1,7-bisphosphate + H2O <=> Sedoheptulose 7-phosphate + Orthophosphate (R01845, EC 3.1.3.11, 3.1.3.37). Catalysed by fructose-1,6-bisphosphatase II / sedoheptulose-1,7-bisphosphatase: Meso_0989.
Step 11: Sedoheptulose 7-phosphate + D-Glyceraldehyde 3-phosphate <=> D-Ribose 5-phosphate + D-Xylulose 5-phosphate. Reaction R01641 (Meso_3440, Meso_3617, Meso_3618), as in step 6 of module M00004.
Step 12: D-Ribose 5-phosphate <=> D-Ribulose 5-phosphate. Reaction R01056 (Meso_1459, Meso_2515), as in step 5 of module M00004.
Step 13: From the product of step 11: D-Xylulose 5-phosphate <=> D-Ribulose 5-phosphate. Reaction R01529 (Meso_0005), as in step 4 of module M00004.
Step 14: D-Ribulose 5-phosphate <=> D-Ribulose 1,5-bisphosphate. Reaction R01523. No gene is listed for this step.

## Reductive citrate cycle (Arnon-Buchanan cycle) (module M00173, partly present)
Step 1: Acetyl-CoA <=> Pyruvate. Reaction R01196 or R10866. No gene is listed for this step.
Step 2: Pyruvate <=> Phosphoenolpyruvate. Reaction R00206 (Meso_0772), as in step 2 of module M00169.
Step 3: Phosphoenolpyruvate <=> Oxaloacetate. Reaction R00345. No gene is listed for this step.
- Alternative to steps 2-3: Pyruvate <=> Oxaloacetate. ATP + Pyruvate + HCO3- <=> ADP + Orthophosphate + Oxaloacetate (R00344, EC 6.4.1.1). Catalysed by pyruvate carboxylase: Meso_3329.
Step 4: Oxaloacetate <=> (S)-Malate. (S)-Malate + NAD+ <=> Oxaloacetate + NADH + H+ (R00342, EC 1.1.1.37). Catalysed by malate dehydrogenase: Meso_3395.
Step 5: (S)-Malate <=> Fumarate. (S)-Malate <=> Fumarate + H2O (R01082, EC 4.2.1.2). Catalysed by fumarate hydratase, class I: Meso_0056; fumarate hydratase, class II: Meso_0355, Meso_3621.
Step 6: Fumarate <=> Succinate. Quinone + Succinate <=> Hydroquinone + Fumarate (R02164, EC 1.3.5.1). Catalysed by succinate dehydrogenase flavoprotein subunit: Meso_3244; succinate dehydrogenase iron-sulfur subunit: Meso_3243; succinate dehydrogenase cytochrome b subunit: Meso_3246; succinate dehydrogenase membrane anchor subunit: Meso_3245.
Step 7: Succinate <=> Succinyl-CoA. ATP + Succinate + CoA <=> ADP + Orthophosphate + Succinyl-CoA (R00405, EC 6.2.1.5). Catalysed by succinyl-CoA synthetase alpha subunit: Meso_3397; succinyl-CoA synthetase beta subunit: Meso_3396.
Step 8: Succinyl-CoA <=> 2-Oxoglutarate. Reaction R01197. No gene is listed for this step.
Step 9: 2-Oxoglutarate <=> Isocitrate. Isocitrate + NADP+ <=> 2-Oxoglutarate + CO2 + NADPH + H+ (R00267, EC 1.1.1.42). Catalysed by isocitrate dehydrogenase: Meso_1267.
Step 10: Isocitrate <=> cis-Aconitate. Isocitrate <=> cis-Aconitate + H2O (R01900, EC 4.2.1.3). Catalysed by aconitate hydratase A / 2-methylisocitrate dehydratase: Meso_3357.
Step 11: cis-Aconitate <=> Citrate. Citrate <=> cis-Aconitate + H2O (R01325, EC 4.2.1.3). Catalysed by aconitate hydratase A / 2-methylisocitrate dehydratase: Meso_3357.
Step 12: Citrate <=> (3S)-Citryl-CoA. Reaction R01322. No gene is listed for this step.
Step 13: (3S)-Citryl-CoA <=> Oxaloacetate + Acetyl-CoA. Reaction R00354. No gene is listed for this step.

## Ethylmalonyl pathway (module M00373, partly present)
Step 1: Acetyl-CoA <=> Acetoacetyl-CoA. 2 Acetyl-CoA <=> CoA + Acetoacetyl-CoA (R00238, EC 2.3.1.9). Catalysed by acetyl-CoA C-acetyltransferase: Meso_0022, Meso_1523, Meso_3374, Meso_3505.
Step 2: Acetoacetyl-CoA <=> (R)-3-Hydroxybutanoyl-CoA. (R)-3-Hydroxybutanoyl-CoA + NADP+ <=> Acetoacetyl-CoA + NADPH + H+ (R01977, EC 1.1.1.36). Catalysed by acetoacetyl-CoA reductase: Meso_3375.
Step 3: (R)-3-Hydroxybutanoyl-CoA <=> Crotonoyl-CoA. (R)-3-Hydroxybutanoyl-CoA <=> Crotonoyl-CoA + H2O (R03027, EC 4.2.1.55). Catalysed by 3-hydroxybutyryl-CoA dehydratase: Meso_1940.
Step 4: Crotonoyl-CoA <=> (2S)-Ethylmalonyl-CoA. Reaction R09291. No gene is listed for this step.
Step 5: (2S)-Ethylmalonyl-CoA <=> (2R)-Ethylmalonyl-CoA (R09979, EC 5.1.99.1). Catalysed by methylmalonyl-CoA/ethylmalonyl-CoA epimerase: Meso_1038.
Step 6: (2R)-Ethylmalonyl-CoA <=> (2S)-Methylsuccinyl-CoA. Reaction R09292. No gene is listed for this step.
Step 7: (2S)-Methylsuccinyl-CoA <=> 2-Methylfumaryl-CoA. Reaction R09293. No gene is listed for this step.
Step 8: 2-Methylfumaryl-CoA <=> L-erythro-3-Methylmalyl-CoA. Reaction R05076. No gene is listed for this step.
Step 9: L-erythro-3-Methylmalyl-CoA <=> Propanoyl-CoA + Glyoxylate. Reaction R00934. No gene is listed for this step.
Step 10: Glyoxylate <=> L-Malyl-CoA. Reaction R00473. No gene is listed for this step.
Step 11: L-Malyl-CoA <=> (S)-Malate. Reaction R10612. No gene is listed for this step.
Step 12: From the product of step 9: Propanoyl-CoA <=> (S)-Methylmalonyl-CoA. ATP + Propanoyl-CoA + HCO3- <=> ADP + Orthophosphate + (S)-Methylmalonyl-CoA (R01859, EC 6.4.1.3). Catalysed by propionyl-CoA carboxylase alpha subunit: Meso_1020; propionyl-CoA carboxylase beta subunit: Meso_1735.
Step 13: (S)-Methylmalonyl-CoA <=> (R)-Methylmalonyl-CoA. (R)-Methylmalonyl-CoA <=> (S)-Methylmalonyl-CoA (R02765, EC 5.1.99.1). Catalysed by methylmalonyl-CoA/ethylmalonyl-CoA epimerase: Meso_1038.
Step 14: (R)-Methylmalonyl-CoA <=> Succinyl-CoA (R00833, EC 5.4.99.2). Catalysed by methylmalonyl-CoA mutase: Meso_0856, Meso_0857.

## Methylcitrate cycle (module M00982, partly present)
Step 1: Oxaloacetate + Propanoyl-CoA <=> 2-Methylcitrate. Reaction R00931. No gene is listed for this step.
Step 2: 2-Methylcitrate <=> 2-Methyl-trans-aconitate. Reaction R11263. No gene is listed for this step.
Step 3: 2-Methyl-trans-aconitate <=> (Z)-But-2-ene-1,2,3-tricarboxylate. Reaction R11264. No gene is listed for this step.
- Alternative to steps 2-3: 2-Methylcitrate <=> (Z)-But-2-ene-1,2,3-tricarboxylate. 2-Methylcitrate <=> (Z)-But-2-ene-1,2,3-tricarboxylate + H2O (R04424, EC 4.2.1.79). Catalysed by 2-methylcitrate dehydratase: Meso_2512.
Step 4: (Z)-But-2-ene-1,2,3-tricarboxylate <=> (2S,3R)-3-Hydroxybutane-1,2,3-tricarboxylate. (2S,3R)-3-Hydroxybutane-1,2,3-tricarboxylate <=> (Z)-But-2-ene-1,2,3-tricarboxylate + H2O (R04425, EC 4.2.1.99). Catalysed by aconitate hydratase A / 2-methylisocitrate dehydratase: Meso_3357.
Step 5: (2S,3R)-3-Hydroxybutane-1,2,3-tricarboxylate <=> Succinate. (2S,3R)-3-Hydroxybutane-1,2,3-tricarboxylate <=> Pyruvate + Succinate (R00409, EC 4.1.3.30). Catalysed by isocitrate/methylisocitrate lyase: Meso_0311.
Step 6: Succinate <=> Fumarate. Reaction R02164 (Meso_3244, Meso_3243, Meso_3246, Meso_3245), as in step 6 of module M00173.
Step 7: Fumarate <=> (S)-Malate. Reaction R01082 (Meso_0056, Meso_0355, Meso_3621), as in step 5 of module M00173.
Step 8: (S)-Malate <=> Oxaloacetate. Reaction R00342 (Meso_3395), as in step 4 of module M00173.

## Assimilatory sulfate reduction, sulfate => H2S (module M00176, partly present)
Step 1: Sulfate <=> Adenylyl sulfate. ATP + Sulfate <=> Diphosphate + Adenylyl sulfate (R00529, EC 2.7.7.4). Catalysed by bifunctional enzyme CysN/CysC: Meso_0834; sulfate adenylyltransferase subunit 2: Meso_0833.
Step 2: Adenylyl sulfate <=> 3'-Phosphoadenylyl sulfate. ATP + Adenylyl sulfate <=> ADP + 3'-Phosphoadenylyl sulfate (R00509, EC 2.7.1.25). Catalysed by bifunctional enzyme CysN/CysC: Meso_0834.
Step 3: 3'-Phosphoadenylyl sulfate <=> Sulfite. Thioredoxin + 3'-Phosphoadenylyl sulfate <=> Thioredoxin disulfide + Sulfite + Adenosine 3',5'-bisphosphate (R02021, EC 1.8.4.8). Catalysed by phosphoadenosine phosphosulfate reductase: Meso_3992.
Step 4: Sulfite <=> Hydrogen sulfide. Hydrogen sulfide + 3 NADP+ + 3 H2O <=> Sulfite + 3 NADPH + 3 H+ (R00858, EC 1.8.1.2). Catalysed by sulfite reductase (NADPH) hemoprotein beta-component: Meso_3991.

## Galacturonate degradation, bacteria, galacturonate => pyruvate + glyceraldehyde-3P (module M00631, partly present)
Step 1: D-Galacturonate <=> D-Tagaturonate (R01983, EC 5.3.1.12). Catalysed by glucuronate isomerase: Meso_4496.
Step 2: D-Tagaturonate <=> D-Altronate. Reaction R02555. No gene is listed for this step.
Step 3: D-Altronate <=> 2-Dehydro-3-deoxy-D-gluconate. Reaction R01540. No gene is listed for this step.
Step 4: 2-Dehydro-3-deoxy-D-gluconate <=> 2-Dehydro-3-deoxy-6-phospho-D-gluconate. ATP + 2-Dehydro-3-deoxy-D-gluconate <=> ADP + 2-Dehydro-3-deoxy-6-phospho-D-gluconate (R01541, EC 2.7.1.45). Catalysed by 2-dehydro-3-deoxygluconokinase: Meso_4495.
Step 5: 2-Dehydro-3-deoxy-6-phospho-D-gluconate <=> Pyruvate + D-Glyceraldehyde 3-phosphate. Reaction R05605 (Meso_2733), as in step 4 of module M00008.

## Ectoine degradation, ectoine => aspartate (module M00919, partly present)
Step 1: Ectoine <=> N(alpha)-Acetyl-L-2,4-diaminobutyrate. Ectoine + H2O <=> N(alpha)-Acetyl-L-2,4-diaminobutyrate (R09800, EC 3.5.4.44). Catalysed by ectoine hydrolase: Meso_2419.
Step 2: N(alpha)-Acetyl-L-2,4-diaminobutyrate <=> L-2,4-Diaminobutanoate. Reaction R09801. No gene is listed for this step.
Step 3: L-2,4-Diaminobutanoate <=> L-Aspartate 4-semialdehyde. L-Glutamate + L-Aspartate 4-semialdehyde <=> 2-Oxoglutarate + L-2,4-Diaminobutanoate (R06977, EC 2.6.1.76). Catalysed by L-2,4-diaminobutyrate transaminase: Meso_2416.
Step 4: L-Aspartate 4-semialdehyde <=> L-Aspartate. L-Aspartate 4-semialdehyde + NAD+ + H2O <=> L-Aspartate + NADH + H+ (R09805, EC 1.2.1.-). Catalysed by aspartate-semialdehyde dehydrogenase: Meso_2417.

## Catechol ortho-cleavage, catechol => 3-oxoadipate (module M00568, partly present)
Step 1: Catechol <=> cis,cis-Muconate. Reaction R00817. No gene is listed for this step.
Step 2: cis,cis-Muconate <=> (S)-5-Oxo-2,5-dihydrofuran-2-acetate (R06989, EC 5.5.1.1). Catalysed by muconate cycloisomerase: Meso_2396.
Step 3: (S)-5-Oxo-2,5-dihydrofuran-2-acetate <=> 2-Oxo-2,3-dihydrofuran-5-acetate. Reaction R06990. No gene is listed for this step.
Step 4: 2-Oxo-2,3-dihydrofuran-5-acetate <=> 3-Oxoadipate. 2-Oxo-2,3-dihydrofuran-5-acetate + H2O <=> 3-Oxoadipate (R02991, EC 3.1.1.24). Catalysed by 3-oxoadipate enol-lactonase: Meso_0446.

## Dimethylsulfoniopropionate (DMSP) degradation, demethylation pathway, DMSP => methanethiol (module M00990, partly present)
Step 1: S,S-Dimethyl-beta-propiothetin <=> 3-(Methylthio)propanoate. Reaction R10333. No gene is listed for this step.
Step 2: 3-(Methylthio)propanoate <=> 3-(Methylthio)propanoyl-CoA. ATP + 3-(Methylthio)propanoate + CoA <=> AMP + Diphosphate + 3-(Methylthio)propanoyl-CoA (R10820, EC 6.2.1.44). Catalysed by 3-(methylthio)propionyl---CoA ligase: Meso_2536.
Step 3: 3-(Methylthio)propanoyl-CoA <=> 3-(Methylthio)acryloyl-CoA. 3-(Methylthio)propanoyl-CoA + Acceptor <=> 3-(Methylthio)acryloyl-CoA + Reduced acceptor (R11130, EC 1.3.99.41). Catalysed by 3-(methylsulfanyl)propanoyl-CoA dehydrogenase: Meso_0023, Meso_0723.
Step 4: 3-(Methylthio)acryloyl-CoA <=> Methanethiol + Acetaldehyde. Reaction R10936. No gene is listed for this step.

## Further reactions
- Acetyl-CoA <=> Malonyl-CoA. ATP + Acetyl-CoA + HCO3- <=> ADP + Orthophosphate + Malonyl-CoA (R00742, EC 6.4.1.2). Catalysed by acetyl-CoA carboxylase, biotin carboxylase subunit: Meso_1716; acetyl-CoA carboxylase carboxyl transferase subunit alpha: Meso_3061; acetyl-CoA carboxylase carboxyl transferase subunit beta: Meso_0663; acetyl-CoA carboxylase biotin carboxyl carrier protein: Meso_1715.
- 3-Hydroxypropionyl-CoA <=> Propenoyl-CoA. 3-Hydroxypropionyl-CoA <=> Propenoyl-CoA + H2O (R03045, EC 4.2.1.17). Catalysed by enoyl-CoA hydratase: Meso_4101; 3-hydroxyacyl-CoA dehydrogenase / enoyl-CoA hydratase / 3-hydroxybutyryl-CoA epimerase: Meso_0021, Meso_1524.
- Propenoyl-CoA <=> Propanoyl-CoA. Propanoyl-CoA + NADP+ <=> Propenoyl-CoA + NADPH + H+ (R00919, EC 1.3.1.-). Catalysed by acrylyl-CoA reductase (NADPH): Meso_3679.
- Crotonoyl-CoA <=> (S)-3-Hydroxybutanoyl-CoA. (S)-3-Hydroxybutanoyl-CoA <=> Crotonoyl-CoA + H2O (R03026, EC 4.2.1.17). Catalysed by enoyl-CoA hydratase: Meso_4101; 3-hydroxyacyl-CoA dehydrogenase / enoyl-CoA hydratase / 3-hydroxybutyryl-CoA epimerase: Meso_0021, Meso_1524.
- (S)-3-Hydroxybutanoyl-CoA <=> Acetoacetyl-CoA. (S)-3-Hydroxybutanoyl-CoA + NAD+ <=> Acetoacetyl-CoA + NADH + H+ (R01975, EC 1.1.1.35). Catalysed by 3-hydroxyacyl-CoA dehydrogenase / enoyl-CoA hydratase / 3-hydroxybutyryl-CoA epimerase: Meso_0021, Meso_1524; 3-hydroxyacyl-CoA dehydrogenase: Meso_3751.
- Catechol <=> 2-Hydroxymuconate semialdehyde. Catechol + Oxygen <=> 2-Hydroxymuconate semialdehyde (R00816, EC 1.13.11.2). Catalysed by catechol 2,3-dioxygenase: Meso_1284.
- 2-Hydroxy-2,4-pentadienoate <=> 4-Hydroxy-2-oxopentanoate. 2-Hydroxy-2,4-pentadienoate + H2O <=> 4-Hydroxy-2-oxopentanoate (R02601, EC 4.2.1.80). Catalysed by 2-keto-4-pentenoate hydratase: Meso_1076.
- 4-Methylcatechol <=> 2-Hydroxy-5-methyl-cis,cis-muconic semialdehyde. 4-Methylcatechol + Oxygen <=> 2-Hydroxy-5-methyl-cis,cis-muconic semialdehyde (R05295, EC 1.13.11.2). Catalysed by catechol 2,3-dioxygenase: Meso_1284.
- Oxaloacetate + Acetyl-CoA <=> Citrate. Citrate + CoA <=> Acetyl-CoA + H2O + Oxaloacetate (R00351, EC 2.3.3.1). Catalysed by citrate synthase: Meso_1646, Meso_2391, Meso_4477.
- Isocitrate <=> Oxalosuccinate. Isocitrate + NADP+ <=> Oxalosuccinate + NADPH + H+ (R01899, EC 1.1.1.42). Catalysed by isocitrate dehydrogenase: Meso_1267.
- Oxalosuccinate <=> 2-Oxoglutarate. Oxalosuccinate <=> 2-Oxoglutarate + CO2 (R00268, EC 1.1.1.42). Catalysed by isocitrate dehydrogenase: Meso_1267.
- 2-Oxoglutarate <=> L-Glutamate. L-Glutamate + NADP+ + H2O <=> 2-Oxoglutarate + Ammonia + NADPH + H+ (R00248, EC 1.4.1.13). Catalysed by glutamate synthase (NADPH) large chain: Meso_2744; glutamate synthase (NADPH) small chain: Meso_2743.
- 5-Oxopentanoate <=> Glutarate. 5-Oxopentanoate + NAD+ + H2O <=> Glutarate + NADH + H+ (R02401, EC 1.2.1.20). Catalysed by succinate-semialdehyde dehydrogenase / glutarate-semialdehyde dehydrogenase: Meso_1053, Meso_1323, Meso_2652, Meso_3766, Meso_4451.
- Glutarate <=> Glutaryl-CoA. Glutarate + Succinyl-CoA <=> Glutaryl-CoA + Succinate (R13035, EC 2.8.3.-). Catalysed by glutaryl-CoA transferase: Meso_2036.
- Glutaryl-CoA <=> Crotonoyl-CoA. Glutaryl-CoA + Electron-transferring flavoprotein <=> Crotonoyl-CoA + Reduced electron-transferring flavoprotein + CO2 (R02488, EC 1.3.8.6). Catalysed by glutaryl-CoA dehydrogenase: Meso_2481.
- L-Pipecolate <=> (S)-2,3,4,5-Tetrahydropyridine-2-carboxylate. (S)-2,3,4,5-Tetrahydropyridine-2-carboxylate <=> L-Pipecolate (R08414). Catalysed by L-pipecolate oxidase: Meso_0126.
- L-2-Aminoadipate 6-semialdehyde <=> L-2-Aminoadipate (R13037). Catalysed by L-aminoadipate-semialdehyde dehydrogenase: Meso_3627.
- 2-Oxoadipate <=> (R)-2-Hydroxyglutarate. 2-Oxoadipate + Oxygen <=> (R)-2-Hydroxyglutarate + CO2 (R13011, EC 1.13.11.93). Catalysed by 2-oxoadipate dioxygenase/decarboxylase: Meso_3628.
- Glycine <=> L-Serine. 5,10-Methylenetetrahydrofolate + Glycine + H2O <=> Tetrahydrofolate + L-Serine (R00945, EC 2.1.2.1). Catalysed by glycine hydroxymethyltransferase: Meso_1134, Meso_4270.
- Hydroxypyruvate <=> D-Glycerate. D-Glycerate + NAD+ <=> Hydroxypyruvate + NADH + H+ (R01388, EC 1.1.1.26, 1.1.1.81). Catalysed by glyoxylate reductase: Meso_3943; glyoxylate/hydroxypyruvate reductase: Meso_4079.
- D-Glycerate <=> 2-Phospho-D-glycerate. D-Glycerate + ATP <=> 2-Phospho-D-glycerate + ADP (R08572, EC 2.7.1.165). Catalysed by glycerate 2-kinase: Meso_2839.
- 2-Phospho-D-glycerate <=> Phosphoenolpyruvate. 2-Phospho-D-glycerate <=> Phosphoenolpyruvate + H2O (R00658, EC 4.2.1.11). Catalysed by enolase 1/2/3: Meso_1632.
- 5-Carboxy-2-pentenoyl-CoA <=> (3S)-3-Hydroxyadipyl-CoA. 5-Carboxy-2-pentenoyl-CoA + H2O <=> (3S)-3-Hydroxyadipyl-CoA (R06942, EC 4.2.1.17). Catalysed by enoyl-CoA hydratase: Meso_4101; 3-hydroxyacyl-CoA dehydrogenase / enoyl-CoA hydratase / 3-hydroxybutyryl-CoA epimerase: Meso_0021, Meso_1524.
- (3S)-3-Hydroxyadipyl-CoA <=> 3-Oxoadipyl-CoA. (3S)-3-Hydroxyadipyl-CoA + NAD+ <=> 3-Oxoadipyl-CoA + NADH + H+ (R06941, EC 1.1.1.157, 1.1.1.35). Catalysed by 3-hydroxybutyryl-CoA dehydrogenase: Meso_2946, Meso_2948, Meso_3035; 3-hydroxyacyl-CoA dehydrogenase / enoyl-CoA hydratase / 3-hydroxybutyryl-CoA epimerase: Meso_0021, Meso_1524.
- 3-Oxoadipyl-CoA <=> Succinyl-CoA. Succinyl-CoA + Acetyl-CoA <=> CoA + 3-Oxoadipyl-CoA (R00829, EC 2.3.1.174). Catalysed by 3-oxoadipyl-CoA thiolase: Meso_2825.
- Acetate <=> Acetyl phosphate. ATP + Acetate <=> ADP + Acetyl phosphate (R00315, EC 2.7.2.1). Catalysed by acetate kinase: Meso_2235.
- Acetate <=> Acetyl-CoA. ATP + Acetate + CoA <=> AMP + Diphosphate + Acetyl-CoA (R00235, EC 6.2.1.1). Catalysed by acetyl-CoA synthetase: Meso_3431.
- Formate + Tetrahydrofolate <=> 10-Formyltetrahydrofolate. Tetrahydrofolate + Formate + ATP <=> ADP + Orthophosphate + 10-Formyltetrahydrofolate (R00943, EC 6.3.4.3). Catalysed by formate--tetrahydrofolate ligase: Meso_2204.
- 10-Formyltetrahydrofolate <=> 5,10-Methenyltetrahydrofolate. 5,10-Methenyltetrahydrofolate + H2O <=> 10-Formyltetrahydrofolate + H+ (R01655, EC 3.5.4.9). Catalysed by methylenetetrahydrofolate dehydrogenase (NADP+) / methenyltetrahydrofolate cyclohydrolase: Meso_0152.
- 5,10-Methenyltetrahydrofolate <=> 5,10-Methylenetetrahydrofolate. 5,10-Methylenetetrahydrofolate + NADP+ <=> 5,10-Methenyltetrahydrofolate + NADPH (R01220, EC 1.5.1.5). Catalysed by methylenetetrahydrofolate dehydrogenase (NADP+) / methenyltetrahydrofolate cyclohydrolase: Meso_0152.
- 5,10-Methylenetetrahydrofolate <=> 5-Methyltetrahydrofolate. 5-Methyltetrahydrofolate + NAD+ <=> 5,10-Methylenetetrahydrofolate + NADH + H+ (R07168, EC 1.5.1.54). Catalysed by methylenetetrahydrofolate reductase (NADH): Meso_2028.
- Nicotinate <=> 6-Hydroxynicotinate. Nicotinate + H2O + 2 Ferricytochrome <=> 6-Hydroxynicotinate + 2 Ferrocytochrome + 2 H+ (R09473, EC 1.17.2.1). Catalysed by nicotinate dehydrogenase subunit A: Meso_1906; nicotinate dehydrogenase subunit B: Meso_1907.
- (2R)-3-Sulfolactate <=> 3-Sulfopyruvate. (2R)-3-Sulfolactate + NAD+ <=> 3-Sulfopyruvate + NADH + H+ (R07136, EC 1.1.1.37). Catalysed by malate dehydrogenase: Meso_3395.
- D-Galactonate <=> 2-Dehydro-3-deoxy-D-galactonate. D-Galactonate <=> 2-Dehydro-3-deoxy-D-galactonate + H2O (R03033, EC 4.2.1.6). Catalysed by galactonate dehydratase: Meso_4521, Meso_4537.
- L-Aspartate <=> 4-Phospho-L-aspartate. ATP + L-Aspartate <=> ADP + 4-Phospho-L-aspartate (R00480, EC 2.7.2.4). Catalysed by aspartate kinase: Meso_3001.
- 4-Phospho-L-aspartate <=> L-Aspartate 4-semialdehyde. L-Aspartate 4-semialdehyde + Orthophosphate + NADP+ <=> 4-Phospho-L-aspartate + NADPH + H+ (R02291, EC 1.2.1.11). Catalysed by aspartate-semialdehyde dehydrogenase: Meso_3384.
- 2-Hydroxy-5-carboxymethylmuconate semialdehyde <=> 5-Carboxymethyl-2-hydroxymuconate. 2-Hydroxy-5-carboxymethylmuconate semialdehyde + NAD+ + H2O <=> 5-Carboxymethyl-2-hydroxymuconate + NADH + H+ (R04418, EC 1.2.1.60). Catalysed by 5-carboxymethyl-2-hydroxymuconic-semialdehyde dehydrogenase: Meso_2507.
- 5-Carboxymethyl-2-hydroxymuconate <=> 5-Carboxy-2-oxohept-3-enedioate (R04379, EC 5.3.3.10). Catalysed by 5-carboxymethyl-2-hydroxymuconate isomerase: Meso_2508.
- 3-Oxopropanoate <=> Acetyl-CoA. 3-Oxopropanoate + CoA + NAD+ <=> Acetyl-CoA + CO2 + NADH + H+ (R00705, EC 1.2.1.18, 1.2.1.27). Catalysed by malonate-semialdehyde dehydrogenase (acetylating) / methylmalonate-semialdehyde dehydrogenase: Meso_3319.
- 3-Oxopropanoate <=> Acetyl-CoA. 3-Oxopropanoate + CoA + NADP+ <=> Acetyl-CoA + CO2 + NADPH + H+ (R00706, EC 1.2.1.18). Catalysed by malonate-semialdehyde dehydrogenase (acetylating) / methylmalonate-semialdehyde dehydrogenase: Meso_3319.
- D-Fructose 6-phosphate <=> D-Fructose 1,6-bisphosphate. ATP + D-Fructose 6-phosphate <=> ADP + D-Fructose 1,6-bisphosphate (R00756, EC 2.7.1.11). Catalysed by ATP-dependent phosphofructokinase / diphosphate-dependent phosphofructokinase: Meso_3467.
- Oxaloacetate <=> Phosphoenolpyruvate. ATP + Oxaloacetate <=> ADP + Phosphoenolpyruvate + CO2 (R00341, EC 4.1.1.49). Catalysed by phosphoenolpyruvate carboxykinase (ATP): Meso_3502.
- 4,5-Dihydroxyphthalate <=> 3,4-Dihydroxybenzoate. 4,5-Dihydroxyphthalate <=> 3,4-Dihydroxybenzoate + CO2 (R01635, EC 4.1.1.55). Catalysed by 4,5-dihydroxyphthalate decarboxylase: Meso_0812.
- Nitrite <=> Nitric oxide. Nitric oxide + H2O + Ferricytochrome c <=> Nitrite + Ferrocytochrome c + H+ (R00783, EC 1.7.2.1). Catalysed by nitrite reductase (NO-forming): Meso_2243, Meso_4273.
- Nitrite <=> Nitric oxide. Nitric oxide + H2O + Oxidized azurin <=> Nitrite + Reduced azurin + H+ (R00785, EC 1.7.2.1). Catalysed by nitrite reductase (NO-forming): Meso_2243, Meso_4273.
- Thiosulfate <=> Tetrathionate. 2 Thiosulfate + Decylubiquinone <=> Tetrathionate + Decylubiquinol (R07177, EC 1.8.5.2). Catalysed by thiosulfate dehydrogenase (quinone) large subunit: Meso_2920.
- Acetaldehyde <=> Acetate. Acetaldehyde + NAD+ + H2O <=> Acetate + NADH + H+ (R00710, EC 1.2.1.3). Catalysed by aldehyde dehydrogenase (NAD+): Meso_0313, Meso_0804, Meso_4607.
- Acetate <=> Acetyl-CoA. ATP + Acetate + CoA <=> ADP + Acetyl-CoA + Orthophosphate (R00229, EC 6.2.1.13). Catalysed by acetate---CoA ligase (ADP-forming): Meso_1934.
- Glycolate <=> Glyoxylate. Glycolate + NADP+ <=> Glyoxylate + NADPH + H+ (R00465, EC 1.1.1.79). Catalysed by glyoxylate/hydroxypyruvate reductase: Meso_4079.
- Glycolate <=> Glyoxylate. Glycolate + Oxygen <=> Glyoxylate + Hydrogen peroxide (R00475, EC 1.1.3.15). Catalysed by glycolate dehydrogenase FAD-linked subunit: Meso_0364; glycolate dehydrogenase FAD-binding subunit: Meso_0363; glycolate dehydrogenase iron-sulfur subunit: Meso_0361.
- Glycolate <=> Glyoxylate. Glycolate + Acceptor <=> Glyoxylate + Reduced acceptor (R00476, EC 1.1.99.14). Catalysed by glycolate dehydrogenase FAD-linked subunit: Meso_0364; glycolate dehydrogenase FAD-binding subunit: Meso_0363; glycolate dehydrogenase iron-sulfur subunit: Meso_0361.
- Glycolate <=> Glyoxylate. Glycolate + NAD+ <=> Glyoxylate + NADH + H+ (R00717, EC 1.1.1.26). Catalysed by glyoxylate reductase: Meso_3943.
- Fumarate + Acetoacetate <=> 4-Fumarylacetoacetate. Acetoacetate + Fumarate <=> 4-Fumarylacetoacetate + H2O (R01364, EC 3.7.1.2). Catalysed by fumarylacetoacetate (FAA) hydrolase: Meso_2887.
- (S)-Malate <=> Glyoxylate. (S)-Malate + CoA <=> Acetyl-CoA + H2O + Glyoxylate (R00472, EC 2.3.3.9). Catalysed by malate synthase: Meso_3915.
- Pyruvate <=> Phosphoenolpyruvate. ATP + Pyruvate <=> ADP + Phosphoenolpyruvate (R00200, EC 2.7.1.40). Catalysed by pyruvate kinase: Meso_3256.
- Pyruvate <=> Acetyl-CoA. Pyruvate + CoA + NAD+ <=> Acetyl-CoA + CO2 + NADH + H+ (R00209, EC 1.2.1.104). Catalysed by pyruvate dehydrogenase E1 component subunit alpha: Meso_1630; pyruvate dehydrogenase E1 component subunit beta: Meso_1629; dihydrolipoyl dehydrogenase: Meso_1626, Meso_3400, Meso_4269; pyruvate dehydrogenase E2 component (dihydrolipoyllysine-residue acetyltransferase): Meso_1628.
- Pyruvate + Succinate semialdehyde <=> 2,4-Dihydroxyhept-2-enedioate. Succinate semialdehyde + Pyruvate <=> 2,4-Dihydroxyhept-2-enedioate (R01647, EC 4.1.2.52). Catalysed by 4-hydroxy-2-oxoheptanedioate aldolase: Meso_2503.
- Succinate semialdehyde <=> Succinate. Succinate semialdehyde + NAD+ + H2O <=> Succinate + NADH + H+ (R00713, EC 1.2.1.16). Catalysed by succinate-semialdehyde dehydrogenase / glutarate-semialdehyde dehydrogenase: Meso_1053, Meso_1323, Meso_2652, Meso_3766, Meso_4451.
- Succinate semialdehyde <=> Succinate. Succinate semialdehyde + NADP+ + H2O <=> Succinate + NADPH + H+ (R00714, EC 1.2.1.16, 1.2.1.79). Catalysed by succinate-semialdehyde dehydrogenase / glutarate-semialdehyde dehydrogenase: Meso_1053, Meso_1323, Meso_2652, Meso_3766, Meso_4451.
- (S)-3-Hydroxybutanoyl-CoA <=> Acetoacetyl-CoA. (S)-3-Hydroxybutanoyl-CoA + NADP+ <=> Acetoacetyl-CoA + NADPH + H+ (R01976, EC 1.1.1.157). Catalysed by 3-hydroxybutyryl-CoA dehydrogenase: Meso_2946, Meso_2948, Meso_3035.
- 3-Methyl-cis,cis-hexadienedioate <=> 3-Methylmuconolactone (R09229, EC 5.5.1.1). Catalysed by muconate cycloisomerase: Meso_2396.
- Oxaloacetate + Glycine <=> Glyoxylate + L-Aspartate. Glycine + Oxaloacetate <=> Glyoxylate + L-Aspartate (R00373, EC 2.6.1.35). Catalysed by glycine---oxaloacetate transaminase: Meso_3308.
- L-Glutamate <=> L-Glutamine. 2 L-Glutamate + NADP+ <=> L-Glutamine + 2-Oxoglutarate + NADPH + H+ (R00114, EC 1.4.1.13). Catalysed by glutamate synthase (NADPH) large chain: Meso_2744; glutamate synthase (NADPH) small chain: Meso_2743.
